One subsystem of AGORA2 Escherichia coli 88 1467, a genome-scale metabolic model of Escherichia coli 88 1467, version 2.01: 13 reactions and 12 genes.

1. ATP:Pantothenate 4-Phosphotransferase, EC 2.7.1.33
   ATP + pantetheine ⇌ ADP + H+ + Pantetheine 4-phosphate  (cytosol)
   Genes: 1005396.3.4955_7.peg

2. Phosphopantetheine Adenylyltransferase (Ec 2.7.7.3)
   ATP + H+ + Pantetheine 4-phosphate → Dephospho-CoA + Diphosphate  (cytosol)
   Genes: 1005396.3.4557_15.peg

3. Dephospho Coenzyme A Kinase, EC 2.7.1.24
   ATP + Dephospho-CoA → ADP + CoA + H+  (cytosol)
   Genes: 1005396.3.315_12.peg

4. 2 dehydropantoate formaldehyde lyase 3 methyl 2 oxobutanoate forming
   2-Dehydropantoate ⇌ 3-methyl-2-oxobutanoate + formaldehyde  (cytosol)
   Genes: BD99_RS01850

5. 3-methyl-2-oxobutanoate hydroxymethyltransferase, EC 2.1.2.11
   3-methyl-2-oxobutanoate + H2O + 5,10-Methylenetetrahydrofolate → 2-Dehydropantoate + 5,6,7,8-Tetrahydrofolate  (cytosol)
   Genes: 1005396.3.347.peg

6. 2-dehydropantoate 2-reductase, EC 1.1.1.169
   2-Dehydropantoate + H+ + NADPH → NADP+ + (R)-Pantoate  (cytosol)
   Genes: 1005396.3.707.peg

7. pantothenate synthase, EC 6.3.2.1
   beta-alanine + ATP + (R)-Pantoate → AMP + H+ + (R)-Pantothenate + Diphosphate  (cytosol)
   Genes: 1005396.3.346.peg

8. Pantothenate Kinase, EC 2.7.1.33
   ATP + (R)-Pantothenate → D-4-Phosphopantothenate + ADP + H+  (cytosol)
   Genes: 1005396.3.4955_7.peg

9. Phosphopantothenate-Cysteine Ligase, EC 6.3.2.-, 6.3.2.5
   D-4-Phosphopantothenate + ATP + L-cysteine → N-((R)-4-Phosphopantothenoyl)-L-cysteine + AMP + H+ + Diphosphate  (cytosol)
   Genes: BD99_RS03805

10. Phosphopantothenoylcysteine Decarboxylase, EC 4.1.1.36
   N-((R)-4-Phosphopantothenoyl)-L-cysteine + H+ → CO2 + Pantetheine 4-phosphate  (cytosol)
   Genes: 1005396.3.4562.peg

11. (R)-4-Phosphopantothenate:L-Cysteine Ligase Ec:6.3.2.5
   D-4-Phosphopantothenate + CTP + L-cysteine → N-((R)-4-Phosphopantothenoyl)-L-cysteine + CMP + H+ + Diphosphate  (cytosol)
   Genes: 1005396.3.4562.peg

12. acyl-carrier protein synthase, EC 2.7.8.7
   apoprotein + CoA → acyl carrier protein + H+ + adenosine 3,5-bismonophosphate(4-)  (cytosol)
   Genes: BD99_RS18175 or BD99_RS08910

13. [acyl-carrier-protein] phosphodiesterase, EC 3.1.4.14
   acyl carrier protein + H2O → apoprotein + H+ + Pantetheine 4-phosphate  (cytosol)
   Genes: BD99_RS21770

Subsystem: CoA synthesis